SRR9206312.asm1 (Gibbons-Lab/2021_microbiome_course_data): ATP-driven transport
Organism: an organism or community that the file does not name
10 reactions and 6 genes.
The model file names no subsystems; reactions are grouped by the subsystem or pathway that their identifiers have in BiGG, VMH, KEGG or MetaCyc, so a group may be only a fragment of its pathway.

reaction | equation | compartment | EC | gene rule | PMID
ARGabc: L-arginine transport via ABC system | L-Arginine [extracellular space] + ATP [cytosol] + H2O [cytosol] => ADP [cytosol] + L-Arginine [cytosol] + H+ [cytosol] + Phosphate [cytosol] | several | 3.6.3.21 | k141_109_137 or k141_23_14 or k141_30_208 | -
ASNabc: L-asparagine transport via ABC system | L-Asparagine [extracellular space] + ATP [cytosol] + H2O [cytosol] => ADP [cytosol] + L-Asparagine [cytosol] + H+ [cytosol] + Phosphate [cytosol] | several | - | k141_109_137 or k141_23_14 or k141_30_208 | -
GLYabc: Glycine transport via ABC system | ATP [cytosol] + Glycine [extracellular space] + H2O [cytosol] => ADP [cytosol] + Glycine [cytosol] + H+ [cytosol] + Phosphate [cytosol] | several | - | k141_109_137 or k141_23_14 or k141_30_208 | -
LYSabc: L-lysine transport via ABC system | ATP [cytosol] + H2O [cytosol] + L-Lysine [extracellular space] => ADP [cytosol] + H+ [cytosol] + L-Lysine [cytosol] + Phosphate [cytosol] | several | 3.6.3.21 | k141_109_137 or k141_23_14 or k141_30_208 | -
NAabc | ATP [cytosol] + H2O [cytosol] + Sodium [extracellular space] => ADP [cytosol] + H+ [cytosol] + Sodium [cytosol] + Phosphate [cytosol] | several | - | k141_22_31 or k141_30_257 | -
PHEabc | ATP [cytosol] + H2O [cytosol] + L-Phenylalanine [extracellular space] => ADP [cytosol] + H+ [cytosol] + L-Phenylalanine [cytosol] + Phosphate [cytosol] | several | - | k141_109_137 or k141_23_14 or k141_30_208 | -
SERabc: L-serine transport via ABC system | ATP [cytosol] + H2O [cytosol] + L-Serine [extracellular space] => ADP [cytosol] + H+ [cytosol] + Phosphate [cytosol] + L-Serine [cytosol] | several | - | k141_109_137 or k141_23_14 or k141_30_208 | -
THRabc: L-threonine transport via ABC system | ATP [cytosol] + H2O [cytosol] + L-Threonine [extracellular space] => ADP [cytosol] + H+ [cytosol] + Phosphate [cytosol] + L-Threonine [cytosol] | several | - | k141_109_137 or k141_23_14 or k141_30_208 or k141_55_115 | -
TRPabc | ATP [cytosol] + H2O [cytosol] + L-Tryptophan [extracellular space] => ADP [cytosol] + H+ [cytosol] + Phosphate [cytosol] + L-Tryptophan [cytosol] | several | - | k141_109_137 or k141_23_14 or k141_30_208 | -
TYRabc | ATP [cytosol] + H2O [cytosol] + L-Tyrosine [extracellular space] => ADP [cytosol] + H+ [cytosol] + Phosphate [cytosol] + L-Tyrosine [cytosol] | several | - | k141_109_137 or k141_23_14 or k141_30_208 | -

Genes: k141_109_137, k141_23_14, k141_30_208, k141_22_31, k141_30_257, k141_55_115